Lysine degradation in an organism or community that the file does not name
Subsystem of Human_Database_251022 (norle/THG_The-Human-GEM-protocol), a genome-scale metabolic model of an organism or community that the file does not name. It holds 8 reactions and 14 genes.

reaction | equation | compartment | EC | gene rule | PMID
R00716_c: R00716_cytosol | N6-(L-1,3-Dicarboxypropyl)-L-lysine + NADP+ + H2O => L-Lysine + 2-Oxoglutarate + NADPH + C00080 | cytosol | 1.5.1.8 | AASS | -
R02397_c: R02397_cytosol | 4-Trimethylammoniobutanoate + 2-Oxoglutarate + Oxygen + C00080 => Carnitine + Succinate + CO2 | cytosol | 1.14.11.1 | BBOX1 | -
R03451_c: R03451_cytosol | N6,N6,N6-Trimethyl-L-lysine + 2-Oxoglutarate + Oxygen => (3S)-3-Hydroxy-N6,N6,N6-trimethyl-L-lysine + Succinate + CO2 | cytosol | 1.14.11.8 | TMLHE | -
R02571_c: R02571_cytosol | Glutaryl-CoA + Enzyme N6-(dihydrolipoyl)lysine + C00080 => CoA + [Dihydrolipoyllysine-residue succinyltransferase] S-glutaryldihydrolipoyllysine + H2O | cytosol | 2.3.1.61 | DLST | -
R03378_c: R03378_cytosol | GTP + L-Hydroxylysine => GDP + 5-Phosphooxy-L-lysine | cytosol | 2.7.1.81 | HYKK | -
R02313_c: R02313_cytosol | N6-(L-1,3-Dicarboxypropyl)-L-lysine + NAD+ + H2O => L-Glutamate + L-2-Aminoadipate 6-semialdehyde + NADH + C00080 | cytosol | 1.5.1.8 | AASS | -
R03283_c: R03283_cytosol | 4-Trimethylammoniobutanal + 2 NAD+ + H2O => 4-Trimethylammoniobutanoate + 2 NADH + C00080 | cytosol | 1.2.1.3 | ALDH9A1 or ALDH1B1 or ALDH3A2 or ALDH3B1 or ALDH7A1 or L or ALDH2 or ALDH3A1 | -
R02204_c: R02204_cytosol | 2 L-Pipecolate + 3 Oxygen => 2 (S)-2,3,4,5-Tetrahydropyridine-2-carboxylate + 3 Hydrogen peroxide | cytosol | 1.5.3.1 | PIPOX | -

Genes: AASS, BBOX1, HYKK, DLST, ALDH9A1, ALDH1B1, ALDH3A2, ALDH3B1, ALDH7A1, L, ALDH2, ALDH3A1, PIPOX, TMLHE